1349827.3 (emmamglass/PATHGENN): Thiamine metabolism
Organism: Campylobacter jejuni subsp. jejuni M129
8 reactions and 10 genes.
The model file names no subsystems; reactions are grouped by the subsystem or pathway that their identifiers have in BiGG, VMH, KEGG or MetaCyc, so a group may be only a fragment of its pathway.
Gene identifiers with a prefix, such as cjl:PJ17_02170, appear to be sequence matches in KEGG and can belong to other species.

reaction | equation | compartment | EC | gene rule | PMID
Thiamin Hydrolase | Toxopyrimidine + 4-Methyl-5--2-hydroxyethyl-thiazole -> Thiamin + H2O | cytosol | 3.5.99.2 | cjl:PJ17_02170 or cjq:UC78_0424 | -
1-Deoxy-D-Xylulose-5-Phosphate Synthase | Pyruvate + H+ + Glyceraldehyde3-phosphate -> 1-deoxy-D-xylulose5-phosphate + CO2 | cytosol | 2.2.1.7 | cjj:CJJ81176_0343 | -
Hydroxymethylpyrimidine Kinase (Phosphorylating) | ATP + Toxopyrimidine <-> ADP + H+ + 4-Amino-5-phosphomethyl-2-methylpyrimidine | cytosol | 2.7.1.49 | cjl:PJ17_05555 | -
Hydroxymethylpyrimidine Phosphokinase | 4-Amino-5-phosphomethyl-2-methylpyrimidine + ATP <-> ADP + 4-Amino-2-methyl-5-diphosphomethylpyrimidine | cytosol | 2.7.4.7 | cjl:PJ17_05555 | -
Tmp-Ppase | 4-Methyl-5--2-phosphoethyl-thiazole + 4-Amino-2-methyl-5-diphosphomethylpyrimidine + H+ <-> PPi + Thiamine phosphate | cytosol | 2.5.1.3 | cje:Cj1043c or cji:CJSA_1023 | -
ATP:thiamin-phosphate phosphotransferase | Thiamine phosphate + ATP -> TPP + ADP | cytosol | 2.7.4.16 | fin:KQS_13370 or cjs:CJS3_1539 | -
Thiamin Diphosphate Phosphohydrolase | H2O + TPP <-> Phosphate + H+ + Thiamine phosphate | cytosol | 3.6.1.15 | psuu:Psuf_007680 | -
Rxnqt-4191.D | H2O + Thiamine phosphate -> Phosphate + H+ + Thiamin | cytosol | 3.1.3.-, 3.1.3.100, 3.1.3.2 | psuu:Psuf_007680 or llm:llmg_1854 | -

Genes: fin:KQS_13370, cjs:CJS3_1539, cje:Cj1043c, cji:CJSA_1023, cjl:PJ17_02170, cjq:UC78_0424, cjj:CJJ81176_0343, psuu:Psuf_007680, llm:llmg_1854, cjl:PJ17_05555